One subsystem of AGORA2 Streptococcus mutans 2VS1, a genome-scale metabolic model of Streptococcus mutans 2VS1, version 2.01: 6 reactions and 9 genes.

1. tRNA uracil 4-sulfurtransferase
   Adenylyl-[ThiS protein] + S-sulfanylcysteine-[IscS protein] + NADPH <=> AMP + HS-[IscS protein] + NADP+ + Thiocarboxy-[ThiS protein]  (cytosol)
   Genes: 857144.3.1340_21.peg

2. Thiamine-Triphosphatase, EC 3.6.1.28
   H2O + thiamine(1+) triphosphate(4-) => H+ + phosphate + Thiamine diphosphate  (cytosol)
   Genes: hisE [WP_002263183.1]

3. thiazole phosphate synthesis
   ATP + L-cysteine + 1-deoxy-D-xylulose 5-phosphate + L-tyrosine => 4-Hydroxy-benzyl alcohol + 4-Methyl-5-(2-phosphoethyl)-thiazole + L-alanine + AMP + CO2 + H2O + H+ + Diphosphate  (cytosol)
   Genes: unknown genes and (SMU41_RS09105 or WP_002265028.1) and unknown genes

4. Thiamin Pyrophosphokinase (Ec 2.7.6.2)
   ATP + Thiamin => AMP + H+ + Thiamine diphosphate  (cytosol)
   Genes: SMU41_RS06875

5. thiaminase, EC 3.5.99.2
   H2O + Thiamin => 4-Amino-5-hydroxymethyl-2-methylpyrimidine + 4-Methyl-5-(2-hydroxyethyl)-thiazole + H+  (cytosol)
   Genes: SMU41_RS02585 or WP_002265393.1

6. thiamine-phosphate kinase, EC 2.7.4.16
   ATP + Thiamin monophosphate => ADP + Thiamine diphosphate  (cytosol)
   Genes: SMU41_RS01940 or WP_002277987.1

Subsystem: Thiamine metabolism